626522.3 (emmamglass/bacterialvaginosis_interactions): Chlorocyclohexane and chlorobenzene degradation
Organism: Alloprevotella tannerae ATCC 51259
5 reactions and 2 genes.
The model file names no subsystems; reactions are grouped by the subsystem or pathway that their identifiers have in BiGG, VMH, KEGG or MetaCyc, so a group may be only a fragment of its pathway.
Gene identifiers with a prefix, such as mtai:Mtai_v1c03880, appear to be sequence matches in KEGG and can belong to other species.

reaction | equation | compartment | EC | gene rule | PMID
rxn38509_c: 4-carboxymethylenebut-2-en-4-olide lactonohydrolase | trans-4-Carboxymethylenebut-2-en-4-olide + H2O ⇌ Maleylacetate + H+ | cytosol | 3.1.1.45 | mtai:Mtai_v1c03880 or thc:TCCBUS3UF1_17280 | -
rxn38059_c: 4-Carboxymethylenebut-2-en-4-olide lactonohydrolase | 4-Carboxymethylenebut-2-en-4-olide + H2O ⇌ H+ + Maleylacetate | cytosol | 3.1.1.45 | mtai:Mtai_v1c03880 or thc:TCCBUS3UF1_17280 | -
rxn04650_c: 4-carboxymethylenebut-2-en-4-olide lactonohydrolase | 2,5-Dichloro-carboxymethylenebut-2-en-4-olide + H2O → 2,5-Dichloro-4-oxohex-2-enedioate + H+ | cytosol | 3.1.1.45 | mtai:Mtai_v1c03880 or thc:TCCBUS3UF1_17280 | -
rxn15998_c: 2,3,5-trichlorodienelactone lactonohydrolase | 2,3,5-Trichlorodienelactone + H2O → 2,3,5-Trichloromaleylacetate + H+ | cytosol | 3.1.1.45 | mtai:Mtai_v1c03880 or thc:TCCBUS3UF1_17280 | -
rxn03800_c: Protoanemonin lactonohydrolase | Protoanemonin + H2O ⇌ cis-Acetylacrylate + H+ | cytosol | 3.1.1.45 | mtai:Mtai_v1c03880 or thc:TCCBUS3UF1_17280 | -